One subsystem of Gut microbiome atlas model msp_1198, a genome-scale metabolic model of [Clostridium] sp. CAG:575 (metagenomic species pangenome msp_1198): 3 reactions.
The model file names no subsystems; reactions are grouped by the subsystem or pathway that their identifiers have in BiGG, VMH, KEGG or MetaCyc, so a group may be only a fragment of its pathway.

1. (S)-3-Hydroxybutanoyl-CoA hydro-lyase, EC 4.2.1.17
   (S)-3-Hydroxybutyryl-CoA ⇌ H2O + Crotonyl-CoA  (cytosol)

2. primary_alcohol:NAD+ oxidoreductase, EC 1.1.1.1, 1.1.1.71
   NADH + H+ + RCHO → NAD + 1-Alcohol  (cytosol)

3. Rubredoxin:NAD+ oxidoreductase, EC 1.18.1.1, 1.18.1.4
   NAD + Reduced rubredoxin ⇌ NADH + H+ + Oxidized rubredoxin  (cytosol)

Subsystem: Fatty Acid Degradation